Butanoate metabolism in an organism or community that the file does not name
Subsystem of GintestinalisAssemblageEP15 (maureencarey/paradigm), a genome-scale metabolic model of an organism or community that the file does not name. It holds 4 reactions and 2 genes.
The model file names no subsystems; reactions are grouped by the subsystem or pathway that their identifiers have in BiGG, VMH, KEGG or MetaCyc, so a group may be only a fragment of its pathway.

reaction | equation | compartment | EC | gene rule | PMID
ALCD4y: Alcohol dehydrogenase (butanol) NADP depnedent | Butanol + NADP+ => Butanal + H+ + NADPH | cytoplasm | 1.1.1.- | GLP15_2750-t26_1-p1 | -
BNORhc: Butanal:NAD+ oxidoreductase (CoA-acylating), chloroplast | Butanal + CoA + NAD+ => Butanoyl-CoA + H+ + NADH | cytoplasm | 1.2.1.10, 1.2.1.87, 1.2.1.57 | GLP15_4141-t26_1-p1 | -
BTCOARx: Butyryl-coA reductase (NADH) | Butanoyl-CoA + H+ + NADH => Butanal + CoA + NAD+ | cytoplasm | 1.2.1.10, 1.2.1.87, 1.2.1.57 | GLP15_4141-t26_1-p1 | -
HCO3E: HCO3 equilibration reaction | CO2 + H2O => H+ + Bicarbonate | cytoplasm | 4.2.1.1 | - | -

Genes: GLP15_2750-t26_1-p1, GLP15_4141-t26_1-p1